Vitamin B12 metabolism in Treponema vincentii ATCC 35580
Subsystem of AGORA2 Treponema vincentii ATCC 35580, a genome-scale metabolic model of Treponema vincentii ATCC 35580, version 2.01. It holds 10 reactions.

- ATP + Cobinamide + H+ <-> Adenosyl cobinamide + triphosphate(5-) in the cytosol. Cobinamide adenyltransferase (EC 2.5.1.17), no gene assigned.
- Adenosyl cobinamide + ATP -> Adenosyl cobinamide phosphate + ADP + H+ in the cytosol. Adenosyl cobinamide kinase (EC 2.7.1.156), no gene assigned.
- Adenosyl cobinamide phosphate + GTP + H+ -> Adenosine-GDP-cobinamide + Diphosphate in the cytosol. Adenosyl cobinamide phosphate guanyltransferase (EC 2.7.1.156), no gene assigned.
- Adenosine-GDP-cobinamide + N1-(alpha-D-ribosyl)-5,6-dimethylbenzimidazole -> Adenosylcobalamin + GMP + H+ in the cytosol. Adenosylcobalamin 5-phosphate synthase (EC 3.1.3.73), no gene assigned.
- ATP + Cob(I)alamin + H+ <-> Adenosylcobalamin + triphosphate(5-) in the cytosol. cob(I)alamin adenosyltransferase (EC 2.5.1.17), no gene assigned.
- 2 S-Adenosyl-L-methionine + Coproporphyrinogen III -> 2 CO2 + 2 5-Deoxyadenosine + 2 L-methionine + Protoporphyrinogen IX in the cytosol. Oxygen Independent coproporphyrinogen-III oxidase (EC 1.3.99.22), no gene assigned.
- N1-(5-Phospho-alpha-D-ribosyl)-5,6-dimethylbenzimidazole + H2O -> phosphate + N1-(alpha-D-ribosyl)-5,6-dimethylbenzimidazole in the cytosol. alpha-ribazole 5-phosphate phosphatase (EC 3.1.3.-), no gene assigned.
- 2 S-Adenosyl-L-methionine + Uroporphyrinogen III -> 2 S-Adenosyl-L-homocysteine + dihydrosirohydrochlorin + H+ in the cytosol. uroporphyrinogen methyltransferase (EC 2.1.1.107), no gene assigned.
- dihydrosirohydrochlorin + NAD+ -> H+ + NADH + sirohydrochlorin in the cytosol. sirohydrochlorin dehydrogenase (NAD) (EC 1.3.1.76, 2.1.1.107), no gene assigned.
- Fe2+ + sirohydrochlorin -> 3 H+ + Siroheme in the cytosol. sirohydrochlorin ferrochelatase (EC 2.1.1.107, 1.3.1.76, 4.99.1.4), no gene assigned.